Riboflavin metabolism in Pseudomonas aeruginosa
Subsystem of Pseudomonas_aeruginosa_S86968_SEED_model (liaochen1988/Source_code_for_Pseudomonas_Metabolomics_Paper), a genome-scale metabolic model of Pseudomonas aeruginosa. It holds 9 reactions and 10 genes.
The model file names no subsystems; reactions are grouped by the subsystem or pathway that their identifiers have in BiGG, VMH, KEGG or MetaCyc, so a group may be only a fragment of its pathway.

reaction | equation | compartment | EC | gene rule | PMID
rxn05040_c0: D ribulose 5 phosphate formate lyase L 3 4 dihydroxybutan 2 one 4 phosphate forming | D-Ribulose5-phosphate => Formate + H+ + 3-4-dihydroxy-2-butanone4-phosphate | cytosol_0 | 4.1.99.12 | fig|287.6631.peg.988 and (fig|287.6631.peg.995 or fig|287.6631.peg.988) | -
rxn03080_c0: 5 amino 6 D ribitylaminouracil butanedionetransferase | 4--1-D-Ribitylamino-5-aminouracil + 3-4-dihydroxy-2-butanone4-phosphate <=> 2 H2O + Phosphate + H+ + 6-7-Dimethyl-8--1-D-ribityllumazine | cytosol_0 | 2.5.1.78 | fig|287.6631.peg.989 | -
rxn00048_c0: 6 7 Dimethyl 8 1 D ribityllumazine 6 7 dimethyl 8 1 D ribityllumazine 2 3 butanediyltransferase | H+ + 2 6-7-Dimethyl-8--1-D-ribityllumazine => Riboflavin + 4--1-D-Ribitylamino-5-aminouracil | cytosol_0 | 2.5.1.9 | fig|287.6631.peg.987 | -
rxn00392_c0: ATP:riboflavin 5'-phosphotransferase | ATP + Riboflavin <=> ADP + FMN + H+ | cytosol_0 | 2.7.1.26 | fig|287.6631.peg.5422 and fig|287.6631.peg.5422 | -
rxn00122_c0: ATP:FMN adenylyltransferase | ATP + FMN => PPi + FAD | cytosol_0 | 2.7.7.2 | fig|287.6631.peg.5422 and fig|287.6631.peg.5422 | -
rxn00300_c0: GTP 7 8 8 9 dihydrolase diphosphate forming | 3 H2O + GTP => PPi + Formate + 3 H+ + 2,5-Diamino-6-(5'-phosphoribosylamino)-4-pyrimidineone | cytosol_0 | 3.5.4.25 | fig|287.6631.peg.988 or fig|287.6631.peg.995 | -
rxn02475_c0: 2 5 Diamino 6 hydroxy 4 5 phosphoribosylamino pyrimidine 2 aminohydrolase | H2O + H+ + 2,5-Diamino-6-(5'-phosphoribosylamino)-4-pyrimidineone => NH3 + 5-Amino-6--5-phosphoribosylaminouracil | cytosol_0 | 3.5.4.26 | (fig|287.6631.peg.986 and fig|287.6631.peg.986) or (fig|287.6631.peg.156 or fig|287.6631.peg.3912 or fig|287.6631.peg.148 or fig|287.6631.peg.2832) | -
rxn02474_c0: 5-amino-6-(5-phosphoribitylamino)uracil:NADP+ 1'-oxidoreductase | NADP + 5-Amino-6--5-phosphoribitylaminouracil <=> NADPH + H+ + 5-Amino-6--5-phosphoribosylaminouracil | cytosol_0 | 1.1.1.193 | fig|287.6631.peg.986 or fig|287.6631.peg.986 | -
rxn05039_c0: pyrimidine phosphatase | 5-Amino-6--5-phosphoribitylaminouracil + H2O => Phosphate + 4--1-D-Ribitylamino-5-aminouracil | cytosol_0 | 3.1.3.-, 3.1.3.104 | unknown gene | -

Genes: fig|287.6631.peg.988, fig|287.6631.peg.995, fig|287.6631.peg.5422, fig|287.6631.peg.989, fig|287.6631.peg.987, fig|287.6631.peg.986, fig|287.6631.peg.156, fig|287.6631.peg.3912, fig|287.6631.peg.148, fig|287.6631.peg.2832